One subsystem of 1196171.3 (emmamglass/PATHGENN), a genome-scale metabolic model of Listeria monocytogenes serotype 4b str. 02-1103: 11 reactions and 16 genes.
The model file names no subsystems; reactions are grouped by the subsystem or pathway that their identifiers have in BiGG, VMH, KEGG or MetaCyc, so a group may be only a fragment of its pathway.
The model names genes by KEGG entries, such as lmf:LMOf2365_1083. These are probably homologs, not this organism's own genes.

reaction | equation | compartment | EC | gene rule | PMID
1D-myo-Inositol 1-phosphate phosphohydrolase | Inositol 1-phosphate + H2O -> L-Inositol + Phosphate | cytosol | 3.1.3.25 | lmf:LMOf2365_1083 or eat:EAT1b_2794 | -
1D-myo-Inositol 4-phosphate phosphohydrolase | Inositol 4-phosphate + H2O -> Phosphate + L-Inositol | cytosol | 3.1.3.25 | lmf:LMOf2365_1083 or eat:EAT1b_2794 | -
scyllo-inositol:NADP+ oxidoreductase | scyllo-Inositol + NADP <-> NADPH + H+ + 2-Inosose | cytosol | 1.1.1.-, 1.1.1.371 | chit:FW415_06790 or lmf:LMOf2365_2191 or bco:Bcell_0482 or liv:LIV_1702 | -
2,4,6/3,5-Pentahydroxycyclohexanone hydro-lyase | 2-Inosose -> DKDI + H2O | cytosol | 4.2.1.44 | aalg:AREALGSMS7_04003 or eav:EH197_20120 or aua:M673_18910 | -
2,4,6/3,5-pentahydroxycyclohexanone 2-isomerase | (2R,3R,4S,5S,6R)-2,3,4,5,6-pentahydroxycyclohexanone <-> 2-Inosose | cytosol | 5.3.99.-, 5.3.99.11 | bami:KSO_000740 | -
Scyllo-Inositol:Nad+ Oxidoreductase | scyllo-Inositol + NAD <-> NADH + H+ + 2-Inosose | cytosol | 1.1.1.-, 1.1.1.370 | bkw:BkAM31D_22510 | -
D-Chiro-Inositol:Nad+ Oxidoreductase | (+)-chiro-inositol + NAD <-> (2R,3R,4S,5S,6R)-2,3,4,5,6-pentahydroxycyclohexanone + NADH + H+ | cytosol | 1.1.1.18, 1.1.1.369 | rbz:B9057_15570 | -
3D-(3,5/4)-Trihydroxycyclohexane-1,2-Dione Acylhydrolase (Decyclizing) | 5-Deoxy glucuronic acid + H+ -> H2O + DKDI | cytosol | 3.7.1.-, 3.7.1.22 | lmf:LMOf2365_0398 | -
ATP:5-dehydro-2-deoxy-D-gluconate 6-phosphotransferase | 5-Dehydro-2-deoxy-D-gluconate + ATP <-> ADP + H+ + DKHP | cytosol | 2.7.1.92 | lmf:LMOf2365_0397 | -
2-Deoxy-5-Keto-D-Gluconic Acid 6-Phosphate Dihydroxyacetone Phosphate-Lyase | DKHP <-> Glycerone-phosphate + 3-Oxopropanoate | cytosol | 4.1.2.29 | lmo:lmo2556 | -
5-Deoxy-Glucuranate Isomerase | 5-Deoxy glucuronic acid <-> DKH | cytosol | 5.3.1.- | lmf:LMOf2365_0396 | -

Subsystem: Inositol phosphate metabolism